One subsystem of AGORA2 Escherichia coli LF82, a genome-scale metabolic model of Escherichia coli LF82, version 2.01: 572 reactions and 111 genes.

1. Demand for ATP, Cytosolic
   ATP + H2O => ADP + H+ + phosphate  (cytosol)

2. DNA replication
   => DNA replication  (cytosol)
   Genes: LF82_RS19445 and (WP_000918827.1 or LF82_RS16140) and LF82_RS15855 and unknown gene and (LF82_RS19435 or WP_000072067.1) and LF82_RS12575 and LF82_RS00960 and LF82_RS20745 and LF82_RS21505 and unknown gene and LF82_RS03030 and unknown gene and (LF82_RS19450 or WP_000059111.1) and LF82_RS19995 and unknown gene and (LF82_RS11750 or WP_001281253.1) and LF82_RS05560 and unknown gene and LF82_RS15940 and LF82_RS02320 and (WP_001304419.1 or LF82_RS06780) and unknown genes

3. Protein biosynthesis
   => Protein biosynthesis  (cytosol)
   Genes: LF82_RS12510 and LF82_RS16690 and LF82_RS17340 and LF82_RS17330 and LF82_RS17335 and LF82_RS17360 and (LF82_RS17285 or LF82_RS01480) and LF82_RS08925 and LF82_RS17390 and LF82_RS17380 and LF82_RS17365 and LF82_RS19065 and LF82_RS16695 and LF82_RS16135 and LF82_RS16880 and LF82_RS17300 and LF82_RS17325 and LF82_RS17295 and LF82_RS21040 and LF82_RS13495 and LF82_RS17355 and LF82_RS08910 and LF82_RS00120 and LF82_RS17320 and LF82_RS17690 and LF82_RS19070 and LF82_RS04305 and LF82_RS09770 and LF82_RS00980 and LF82_RS17395 and LF82_RS05510 and LF82_RS22560 and LF82_RS17345 and LF82_RS16590 and LF82_RS21045 and LF82_RS13480 and LF82_RS22565 and LF82_RS17260 and unknown gene and LF82_RS16885 and LF82_RS08515 and LF82_RS22860 and LF82_RS11135 and LF82_RS21035 and (WP_000004421.1 or LF82_RS17225) and LF82_RS13005 and unknown gene and LF82_RS17500 and LF82_RS09720 and LF82_RS19455 and LF82_RS08915 and LF82_RS03040 and (LF82_RS20750 or LF82_RS01485) and LF82_RS02590 and LF82_RS04480 and unknown gene and LF82_RS00105 and LF82_RS13980 and LF82_RS18705 and LF82_RS17315 and LF82_RS18700 and LF82_RS22550 and LF82_RS17385 and LF82_RS17375 and LF82_RS08940 and LF82_RS17310 and LF82_RS17270 and unknown gene and LF82_RS17305 and LF82_RS17495 and LF82_RS17280 and LF82_RS00885 and (LF82_RS21910 or LF82_RS15015) and LF82_RS17350 and LF82_RS17370 and LF82_RS17275 and LF82_RS08930

4. RNA transcription
   => RNA transcription  (cytosol)
   Genes: LF82_RS12210 and LF82_RS17265 and LF82_RS16090 and LF82_RS13485 and (LF82_RS19460 or WP_000239731.1) and (LF82_RS16610 or WP_001031057.1) and (LF82_RS16145 or WP_000437381.1) and LF82_RS21050 and unknown gene and LF82_RS13250 and LF82_RS21055 and unknown genes

Boundary reactions, cytosol, leaves the system: 4-Hydroxy-benzyl alcohol; 5-deoxyribose; 5-Methylthio-D-ribose; S-Adenosyl-4-methylthio-2-oxobutanoate; glycolaldehyde; Hydroquinone; Sodium; Biotin; 5-Deoxyadenosine; glycine betaine; KDO(2)-lipid IV(A) with laurate; [ThiS protein].

Boundary reactions, cytosol, both ways: 4,5-dihydroxy-2,3-pentanedione; Produced biomass; 5,6-Dimethylbenzimidazole; Sulfur; Thiocarboxy-[ThiS protein].

Boundary reactions, extracellular space, both ways: 1,5-Diaminopentane; 1-hydroxy S-ibuprofen; 1-hydroxy S-ibuprofen-glucuronide; 1-OH-midazolam-glucuronide; 1-OH-midazolam; 2-Dehydro-3-deoxy-D-gluconate; 2-Demethylmenaquinone 8; 2-hydroxy-atorvastatin-acid / ortho-hydroxy-atorvastatin acid; 2-hydroxy-atorvastatin-acyl-glucuronide; 2-hydroxy-atorvastatin-lactone / ortho-hydroxy-atorvastatin lactone; 2-hydroxy-atorvastatin-lactone-glucuronide; 2-hydroxy-S-ibuprofen; 2-hydroxy S-ibuprofen-glucuronide; 2-Hydroxyphenylacetate; 2-Oxobutanoate; 2-Hydroxycarbamazepine; 2-Hydroxy Carbamazepine Glucuronide; 2-Hydroxymetronidazole; 2-Hydroxymetronidazole Glucuronide; 3-hydroxy S-ibuprofen; 3-hydroxy S-ibuprofen-glucuronide; 3-methoxy-acetaminophen; 3-Hydroxycarbamazepine; 3-Hydroxy Carbamazepine Glucuronide; 3-Hydroxydesloratadine; 3-Hydroxydesloratadine Glucuronide; 3-Hydroxy N-Desethylamiodarone (3-Hydroxy_MDEA) (M8); 3-Hydroxy N-Desethylamiodarone Glucuronide (3-Hydroxy_MDEA_Glc) (M15); 3-Hydroxymorphinan; 3-Hydroxymorphinan O-Glucuronide; 4-Aminobutanoate; 4-Aminobenzoate; 4-Dehydroxytempol; 4-Dehydroxytempol 1-O-Glucuronide; 4-OH-midazolam-glucuronide; 4-Hydroxydiclofenac; 4-Hydroxydiclofenac Glucuronide; 4-Hydroxybenzyl Ketoprofen; 4-Hydroxybenzyl Ketoprofen Glucuronide; 4-Hydroxy Levamisole (M1); 4-Hydroxy Levamisole Glucuronide; 4-Hydroxymethamphetamine; 4-Hydroxymethamphetamine Glucuronide; 4-Hydroxypropanolol; 4-Hydroxypropranolol Glucuronide; 4-Hydroxytriazolam; 4-Hydroxy Triazolam Glucuronide; 4-Hydroxyvoriconazole; 4-Hydroxyvoriconazole Glucuronide; 4-OH-midazolam; 5-Aminosalicylic Acid (Mesalamine); 5-Fluorouracil; 5-Methylthioadenosine; 5-Methyltetrahydrofolate; 5-Hydroxy-Sulfapyridine; 5-Hydroxy-Sulfapyridine-O-Glucuronide; 5-hydroxy-fluvastatin; 5-hydroxy-fluvastatin-glucuronide; 6-beta-OH-gliclazide; 6-beta-OH-gliclazide-glucuronide; 6-hydroxy-fluvastatin; 6-hydroxy-fluvastatin-glucuronide; 7-beta-OH-gliclazide; 7-beta-OH-gliclazide-glucuronide; 7-Dehydrochenodeoxycholate; 3alpha,12alpha-Dihydroxy-7-oxo-5beta-cholanate; 7-hydroxy-Efavirenz; 7-hydroxy-Efavirenz Glucuronide; 8,14-Dihydroxyefavirenz; 8,14-Dihydroxyefavirenz Glucuronide; 8-hydroxy-Efavirenz; 8-hydroxy-Efavirenz Glucuronide; chenodeoxycholate; L-cysteate(1-); N-Hydroxylated Phenacetin; N-Hydroxylated Phenacetin Glucuronide; R-6-Hydroxywarfarin; R-6-Hydroxywarfarin Glucuronate; R-7-Hydroxywarfarin; R-7-Hydroxy Warfarin Glucuronate; R-8-Hydroxywarfarin; R-8-Hydroxywarfarin Glucuronate; S-4-Hydroxywarfarin; S-4-Hydroxywarfarin Glucuronate; S-6-Hydroxywarfarin; S-6-Hydroxywarfarin Glucuronate; Acetate; N-Acetyl-5-Aminosalicylic Acid; Acetyl 4-Aminobenzoylglycine; Acetyl 4-Aminobenzoylglycine Glucuronide; Acetoacetate; Acetaldehyde; N-acetyl-D-glucosamine; N-Acetylisoniazid; acetaminophen/ paracetamol; Acetaminophen Glucuronide; Acetaminophen glucuronide; Adenosine; Adenosylcobalamin; 2-Oxoglutarate; D-alanine; L-alanine; L-alanyl-L-aspartate; L-alanyl-L-glutamine; L-alanyl-L-glutamate; L-alanylglycine; L-alanyl-L-histidine; L-alanyl-L-leucine; L-alanyl-L-threonine; Allantoin; 4-Hydroxyalprazolam; 4-Hydroxyalprazolam Glucuronide; Alpha-Hydroxyalprazolam; Alpha-Hydroxyalprazolam Glucuronide; Desmethylalfentanil (AM14); Desmethylalfentanil Glucuronide (AM14 Glucuronide); AM1c (cyclosporine); AM1c-glucuronide (cyclosporine); N-(4-Hydroxyphenyl)Propanamide (AM5); N-(4-Hydroxyphenyl)Propanamide Glucuronide (AM5 Glucuronide); Desmethylnoralfentanil (AM6); Desmethylnoralfentanil Glucuronide (AM6 Glucuronide); Amiodarone; Carboxylamiodarone (M12); Carboxylamiodarone Glucuronide (M19); Amiodarone Glucuronide (M16); 4-Aminobenzoylglycine; 4-Aminobenzoylglycine Glucuronide; Oxidation Product Of M3 M6; Amantadine M6 Glucuronide; L-arabinose; Arbutin; L-arginine; L-asparagine; L-aspartate; atorvastatin-acid; atorvastatin-acyl-glucuronide / G2; atorvastatin-ether-glucuronide -G1; atorvastatin-lactone; atorvastatin-lactone-ether-glucuronide / G3; (Bis-(P-Hydroxyphenyl)-Pyridyl-2-Methane; Bis-(P-Hydroxy-Phenyl)-Pyridyl-2-Methane Glucuronide; BILR 355; BILR M10; BILR M12; BILR M14; BILR M15; BILR M16; BILR M7; Bosentan.

Boundary reactions, extracellular space, both ways: Bosentan Glucuronide; Biotin; Butyrate; butanesulfonate; benzoate; Benzoic Acid Glucuronide; Benzamide; calcium(2+); S-carboxy ibuprofen; S-carboxy ibuprofen glucuronide; Cob(I)alamin; Cob(II)alamin; Carbamazepine; Carbamazepine Glucuronide; Cadmium; CD6168; CD6168 Glucuronide; cellobiose; L-cysteinylglycine; Chloramphenicol; Chloramphenicol 3-Glucuronide; Choline; Cholate; Citrate; Chloride; Celecoxib; Carboxycelecoxib; Carboxycelecoxib Glucuronide; Celecoxib Glucuronide; Clopidogrel Carboxylic Acid; Clopidogrel Acyl-Beta-D-Glucuronide; Carbon dioxide; Co2+; L-Carnitine; cerivastatin-M1; cerivastatin-M23; cytosine; crotonobetaine; Cu2+; cerivastatin-M1-glucuronide; cerivastatin-M23-glucuronide; Cytidine; Deaminated Amiodarone (M5); Deaminated Amiodarone Glucuronide (M14); 2-deoxyadenosine; Diclofenac; Diclofenac Acyl Glucuronide; deoxycholic acid; Deoxycytidine; Di-N-Desethylamiodarone (DDEA); Di-N-Desethylamiodarone Glucuronide Conjugate (DDEA_Glc); Desmethylastemizole; Desmethylastemozole Glucuronide; Gemcitabine; 2,2-Difluorodeoxyuridine; glycochenodeoxycholate; Deoxyguanosine; 5,6-Dihydro-5-fluorouracil; Digoxin; Digoxin 16-Glucuronide; Deoxyinosine; Deleobuvir; Deleobuvir Glucuronide; Dimethylamine; Dimethyl sulfide; Dimethyl sulfoxide; 5-O-Desmethyl Donepezil; 6-O-Desmethyldonepezil; Donepezil Metabolite M11; Donepezil Metabolite M12; Donepezil Metabolite M13; Donepezil Metabolite M14; Donepezil Metabolite M9; Etravarine Dihydroxylated (M4, M5, M6); Etravarine Dihydroxylated Glucuronide; Dihydroxyvoriconazole; Dihydroxyvoriconazole Glucuronide; 2-deoxy-D-ribose; Deoxyuridine; Dextrorphan; Dextrorphan O-Glucuronide; Efavirenz; Efavirenz Glucuronide; Eltrombopag; Eltrombopag Glucuronide (M2); Eltrombopag M3 (Glucuronide Conjugate); Eltrombopag M4 (Glucuronide Conjugate); Estradiol c; 17beta-estradiol 3-glucosiduronic acid; Estriol c; 16-Glucuronide-estriol; Estrone cytosol; estrone 3-glucosiduronic acid; Ethanolamine; ethanesulfonate; Ethanol; Ezetimibe; Ezetimibe Glucuronide; formaldehyde; 5-Fluorocytosine; Fe3+; Ferrichrome; Folate; Formate; D-Fructose; D-Fructuronate; L-Fucose 1-phosphate; Fumarate; fluvastatin; fluvstatin-glucuronide; des-isopropyl-dihydro-fluvastatin-tetranor; des-isopropyl-dihydro-fluvastatin-tetranor-glucuronide; D-Glucose 6-phosphate; D-Galactose; D-Galactarate; D-Galactonate; galactitol; D-Galacturonate; D-Glucosamine; gamma-butyrobetaine; glycocholate; glucuronide-conjugate of 3-methoxy-acetaminophen; D-glucose; D-gluconate; D-glucarate(2-); D-glucuronate; L-glutamine; Galantamine; Galantamine Glucuronide; L-glutamate; Glycine; Glycyl-L-asparagine; Glycyl-L-aspartate; glycine betaine; Glycerol; Glycerol 3-phosphate; glycolate; Gly-Cys; Glycyl-L-glutamine; Glycyl-L-glutamate; Glycylleucine; Glycyl-L-methionine; Glycylphenylalanine; Glycylproline; Glycyl-L-tyrosine; Gemfibrozil; Gemfibrozil 1-O-Beta-Glucuronide; Gemfibrozil M1 (4-Ring Hydroxylated Metabolite); Gemfibrozil M2 (Benzyl Alcohol Metabolite); Gemfibrozil M3 (Benzoic Acid Metabolite).

Boundary reactions, extracellular space, both ways: M3 Glucuronide; M2 Glucuronide; M1 Glucuronide; Guanosine; glucuronide-thiomethyl-acetaminophen conjugate; proton; Hydrogen; Water; Hexadecanoate (n-C16:0); hexanesulfonate; Hg2+; L-histidine; Hesperetin; Hesperetin 3,7-Diglucuronide; Hesperetin 3-O-Glucuronide (Aglycone Of Hesperidin); Hesperetin 3-O-Sulfate; Hesperetin 3-O-Glucuronide 7-Sulfate; Hesperetin 7-O-Glucuronide (Aglycone Of Hesperidin); Hesperetin 7-O-Sulfate; Hesperetin 7-O-Glucuronide 3-Sulfate; Hypoxanthine; ibuprofen-S; ibuprofen acyl glucuronide; L-Idonate; L-isoleucine; Indomethacin; Indomethacin Glucuronide; indole-3-acetate; Indole; Inosine; Indinavir; Indanyl Glucuronide M1; Isethionic acid; Isoniazid; Isosorbide 5-Mononitrate; Isosorbide 5-Mononitrate 2-Beta-D-Glucuronide; potassium; Ketoprofen (2-(3-Benzoylphenyl)Propionic Acid); Ketoprofen Glucuronide; D-lactate; L-lactate; Lactulose; Lactose; L-leucine; Losartan-E3174/ losartan-M6; Losartan; Losartan-N1-glucuronide; Losartan-M4 (glucuronide derivative); Losartan-N2-glucuronide / Losartan-M7; L-lysine; L-malate; Maltose; Maltohexaose; maltotriose; D-Mannose; D-Mannose 6-phosphate; mannotriose (beta-1,4); Midazolam; Midazolam Glucuronide; Midazolam-Glucuronide; methanol; D-Methionine; L-methionine; L-methionyl-L-alanine; L-methionine-R-sulfoxide; L-Methionine Sulfoxide; magnesium; Misonidazole; Misonidazole Glucuronide; Mn2+; D-Mannitol; 3-(n-Morpholino)Propanesulfonic Acid; Menaquinone 7; Menaquinone 8; Morphine; Morphine 3-Glucuronide; Morphine 6-Glucuronide; methanesulfonate; Metronidazole; Metronidazole Beta-D-Glucuronide; Sodium; Nicotinate; Nicotinamide; Ammonium; NMN; Nitrite; Nitrate; Nisoldipine (M5); Nisoldipine (M5) Glucuronide; Norverapamil; Norverapamil Glucuronide; O2; octadecanoate (n-C18:0); O-Desmethylepigalantamine; O-Desmethylepigalantamine Glucuronide; O-Desmethylgalantamine; O-Desmethylgalantamine Glucuronide; Etravarine Monohydroxylated (M1, M2, M3); Etravarine Monohydroxylated Glucuronide (M7); P-Hydroxyphenobarbital; Phenobarbital O-Glucuronide; Ornithine; oxalate(2-); phenylacetate; Lead; p-Cresol; L-phenylalanine; Protoheme; p-hydroxyphenylpropionic acid; 3-(3-Hydroxyphenyl)Propionate Glucuronide; Phenacetin Glucuronide; hydrogenphosphate; Pimelate; (R)-Pantothenate; Propionate; Diphosphate; Phenylpropanoate; L-proline; Probenecid; Probenecid Acyl Beta-D-Glucuronide; Prontosil; Prontosil Glucuronide; Propranolol; Propranolol Glucuronide; Paroxetine Mi; Paroxetine Mii; Paroxetine Mii Glucuronide; Paroxetine Mi Glucuronide; Putrescine; pitavastatin; pitavastatin-glucuronide; pravastatin; pravastatin glucuronide; Pyridoxamine; Pyridoxal; Pyridoxine; R406; Lactam N-Glucuronide Of R406; R529; Glucuronide R529; R788 (Fostamatinib); Regorafenib; regorafenib-N-ß-glucuronide; Repaglinide; Repaglinide Acyl-Beta-D-Glucuronide; D-ribose; Riboflavin; L-Rhamnose; SKF 104557 (N-Despropyl Ropinirole); SKF 104557 Carbamyl Glucuronide.

Boundary reactions, extracellular space, both ways: SKF 96990; SKF 96990 Glucuronide; Hydroxy Ropinirole; SKF 89124 Glucuronide; rosuvastatin; rosuvastatin-glucuronide; Salicin; Sb-611855 (Intermediate Of M3); Sb_Y (Intermediate Of M4); D-glucitol; SCH 488128; SCH 57871; SCH 57871 Glucuronide; selenate; selenite; D-serine; L-serine; Nw 1689 (N-Dealkylated Safinamide); Nw 1689 Acyl Glucuronide; Sulfathiazole; Sulfathiazole Glucuronide; Siroheme; simvastatin-acyl-glucuronide; 2-Sulfamoylacetylphenol; 2-Sulfamoylacetylphenol Glucuronide; simvastatin dihydroxy acid form; SN-38; SN38 glucuronide; sulfate; Spermidine; Sulfinpyrazone; Sulfinpyrazone Glucuronide; Sulfinpyrazone Sulfone; Sulfinpyrazone Sulfone Glucuronide; Sitagliptin; Sitagliptin M3 (Ether Glucuronide Conjugate Of A Hydroxylated Derivative); Sitagliptin M4 (N-Carbomyl Glucuronide Conjugate); Stachyose; Succinate; Sucrose; sulfoacetate; D-Tagaturonate; N-(2-Methyl-3-Chlorophenyl)-Anthranilic Acid; Taurine; taurocholate; taurochenodeoxycholate; Taurodeoxycholic acid; Troglitazone; Troglitazone Glucuronide; 5,6,7,8-Tetrahydrofolate; Thiamin; L-threonine; thiomethyl-sulphoxide-conjugate-acetaminophen; Thymidine; Tolfenamic Acid; Tolfenamic Acid 1A; Tolfenamic Acid 1B; Tolfenamic Acid 1X; Tolfenamic Acid 2; Tolfenamic Acid 2A; Tolfenamic Acid 3; Tolfenamic Acid 4; N-(2-Hydroxymethyl-3-Chlorophenyl)-Anthranilic Acid; N-(2-Hydroxymethyl-3-Chloro-4-Hydroxyphenyl)-Anthranilic Acid; N-(2-Formyl-3-Chlorophenyl) Anthranilic Acid; N-(2-Methyl-3- Chloro-4-Hydroxyphenyl)-Anthranilic Acid; Tolfenamic Acid M4A; N-(2-Methyl-3-Chloro-5-Hydroxyphenyl)-Anthranilic Acid; Tolfenamic Acid M5A; Tolfenamic Acid M5B; N-(2-Carboxy-3-Chlorophenyl)-Anthranilic Acid; N-(2-Methyl-3-Chloro-4-Metoxyphenyl)-Anthranilic Acid; Telmisartan; Telmisartan Glucuronide; trimethylamine; thiomethyl-conjugate-acetaminophen; Trimethylamine N-oxide; Tolcapone; Tolcapone N-Acetyl Amino Metabolite; Tolcapone N-Acetyl Amino Glucuronide; Tolcapone Amine Derivative; Tolcapone Amine Glucuronide; Tolcapone 3-Beta-D-Glucuronide; Tempol 1-O-Glucuronide And 4-O-Glucoside; Tempol 4-O-Glucoside; Tempol 4-O-Glucuronide; Tempol Hydroxylamine; Trehalose; L-tryptophan; thiomethyl-sulphoxide-acetaminophen-glucuronide; thiosulfate(2-); tetradecanoate (n-C14:0); L-tyrosine; uracil; Urea; Uridine; L-valine; Xanthine; xanthosine; aldehydo-D-xylose; Zinc.

Genes: LF82_RS19445, WP_000918827.1, LF82_RS16140, LF82_RS15855, LF82_RS19435, WP_000072067.1, LF82_RS12575, LF82_RS00960, LF82_RS20745, LF82_RS21505, LF82_RS03030, LF82_RS19450, WP_000059111.1, LF82_RS19995, LF82_RS11750, WP_001281253.1, LF82_RS05560, LF82_RS15940, LF82_RS02320, WP_001304419.1, LF82_RS06780, LF82_RS12510, LF82_RS16690, LF82_RS17340, LF82_RS17330, LF82_RS17335, LF82_RS17360, LF82_RS17285, LF82_RS01480, LF82_RS08925, LF82_RS17390, LF82_RS17380, LF82_RS17365, LF82_RS19065, LF82_RS16695, LF82_RS16135, LF82_RS16880, LF82_RS17300, LF82_RS17325, LF82_RS17295, LF82_RS21040, LF82_RS13495, LF82_RS17355, LF82_RS08910, LF82_RS00120, LF82_RS17320, LF82_RS17690, LF82_RS19070, LF82_RS04305, LF82_RS09770, LF82_RS00980, LF82_RS17395, LF82_RS05510, LF82_RS22560, LF82_RS17345, LF82_RS16590, LF82_RS21045, LF82_RS13480, LF82_RS22565, LF82_RS17260, LF82_RS16885, LF82_RS08515, LF82_RS22860, LF82_RS11135, LF82_RS21035, WP_000004421.1, LF82_RS17225, LF82_RS13005, LF82_RS17500, LF82_RS09720, LF82_RS19455, LF82_RS08915, LF82_RS03040, LF82_RS20750, LF82_RS01485, LF82_RS02590, LF82_RS04480, LF82_RS00105, LF82_RS13980, LF82_RS18705, LF82_RS17315, LF82_RS18700, LF82_RS22550, LF82_RS17385, LF82_RS17375, LF82_RS08940, LF82_RS17310, LF82_RS17270, LF82_RS17305, LF82_RS17495, LF82_RS17280, LF82_RS00885, LF82_RS21910, LF82_RS15015, LF82_RS17350, LF82_RS17370, LF82_RS17275, LF82_RS08930, LF82_RS12210, LF82_RS17265, LF82_RS16090, LF82_RS13485, LF82_RS19460, WP_000239731.1, LF82_RS16610, WP_001031057.1, LF82_RS16145, WP_000437381.1, LF82_RS21050, LF82_RS13250, LF82_RS21055

Subsystem: Exchange/demand reaction